Nitrogen metabolism in Acinetobacter haemolyticus NIPH 261
Subsystem of AGORA2 Acinetobacter haemolyticus NIPH 261, a genome-scale metabolic model of Acinetobacter haemolyticus NIPH 261, version 2.01. It holds 7 reactions and 4 genes.

1. carbamate hydro-lyase, EC 4.2.1.104
   Cyanate + H2O → Carbamate  (cytosol)
   Genes: g.31235.CDS.3170

2. carbamate hydro-lyase, EC 4.2.1.104
   Carbamate + 2 H+ ⇌ CO2 + Ammonium  (cytosol)
   Genes: g.31235.CDS.3170

3. nitric oxide dioxygenase, EC 1.14.12.17
   NADH + 2 Nitric oxide + 2 O2 → H+ + NAD+ + 2 Nitrate  (cytosol)
   Genes: 1217986.3.391_87.peg

4. nitrate reductase NADH, EC 1.7.1.1
   H+ + NADH + Nitrate → H2O + NAD+ + Nitrite  (cytosol)
   Genes: 1217986.3.2080_34.peg

5. nitrate reductase NADPH, EC 1.7.1.3
   H+ + NADPH + Nitrate → H2O + NADP+ + Nitrite  (cytosol)
   Genes: 1217986.3.2080_34.peg

6. nitric oxide dioxygenase, EC 1.14.12.17
   NADPH + 2 Nitric oxide + 2 O2 → H+ + NADP+ + 2 Nitrate  (cytosol)
   Genes: 1217986.3.391_87.peg

7. Ureidoglycolate hydrolase, EC 3.5.3.19
   H2O + 2 H+ + (-)-Ureidoglycolate → CO2 + glyoxylate + 2 Ammonium  (cytosol)
   Genes: g.31235.CDS.2740